A KEGG organism pathway
Organism: Shewanella inventionis (Prokaryotes > Bacteria > other Gammaproteobacteria > Shewanella) (part 4 of 8)
Genes are placed on KEGG's reference pathway by orthology. The organism may not use every step.

Reaction sequence 39:
Alternative to steps 4-5: N-Formimino-L-glutamate <=> L-Glutamate. N-Formimino-L-glutamate + H2O <=> L-Glutamate + Formamide (R02285, EC 3.5.3.8). Catalysed by formiminoglutamase: K8B83_20875.

Reaction sequence 40:
1) beta-D-Glucose 6-phosphate <=> D-Glucono-1,5-lactone 6-phosphate. Reaction R02736 (zwf), as in step 1 of reaction sequence 6.
2) D-Glucono-1,5-lactone 6-phosphate <=> 6-Phospho-D-gluconate. Reaction R02035 (pgl), as in step 2 of reaction sequence 6.
3) 6-Phospho-D-gluconate <=> 2-Dehydro-3-deoxy-6-phospho-D-gluconate. 6-Phospho-D-gluconate <=> 2-Dehydro-3-deoxy-6-phospho-D-gluconate + H2O (R02036, EC 4.2.1.12). Catalysed by phosphogluconate dehydratase: edd (K8B83_11940).
4) 2-Dehydro-3-deoxy-6-phospho-D-gluconate <=> D-Glyceraldehyde 3-phosphate + Pyruvate (R05605, EC 4.1.2.14). Catalysed by 2-dehydro-3-deoxyphosphogluconate aldolase / (4S)-4-hydroxy-2-oxoglutarate aldolase: K8B83_11945, K8B83_13165.

Reaction sequence 41:
1) Sulfate <=> Adenylyl sulfate. ATP + Sulfate <=> Diphosphate + Adenylyl sulfate (R00529, EC 2.7.7.4). Catalysed by sulfate adenylyltransferase subunit 1: cysN (K8B83_19875); sulfate adenylyltransferase subunit 2: cysD (K8B83_19880).
2) Adenylyl sulfate <=> 3'-Phosphoadenylyl sulfate. ATP + Adenylyl sulfate <=> ADP + 3'-Phosphoadenylyl sulfate (R00509, EC 2.7.1.25). Catalysed by adenylylsulfate kinase: cysC (K8B83_19865).
3) 3'-Phosphoadenylyl sulfate <=> Sulfite. Thioredoxin + 3'-Phosphoadenylyl sulfate <=> Thioredoxin disulfide + Sulfite + Adenosine 3',5'-bisphosphate (R02021, EC 1.8.4.8). Catalysed by phosphoadenosine phosphosulfate reductase: K8B83_19900.
4) Sulfite <=> Hydrogen sulfide. Hydrogen sulfide + 3 NADP+ + 3 H2O <=> Sulfite + 3 NADPH + 3 H+ (R00858, EC 1.8.1.2). Catalysed by sulfite reductase (NADPH) flavoprotein alpha-component: K8B83_19910; sulfite reductase (NADPH) hemoprotein beta-component: cysI (K8B83_19905).

Reaction sequence 42:
1) Glycine + Lipoylprotein <=> [Protein]-S8-aminomethyldihydrolipoyllysine + CO2 (R03425, EC 1.4.4.2). Catalysed by glycine cleavage system P protein (glycine dehydrogenase): gcvP (K8B83_06150).
2) [Protein]-S8-aminomethyldihydrolipoyllysine + Tetrahydrofolate <=> Dihydrolipoylprotein + 5,10-Methylenetetrahydrofolate + Ammonia (R04125, EC 2.1.2.10). Catalysed by glycine cleavage system T protein (aminomethyltransferase): gcvT (K8B83_06140).
3) Dihydrolipoylprotein <=> Lipoylprotein. Dihydrolipoylprotein + NAD+ <=> Lipoylprotein + NADH + H+ (R03815, EC 1.8.1.4). Catalysed by dihydrolipoyl dehydrogenase: lpdA.
4) From the substrate of step 2: Glycine + Tetrahydrofolate <=> Ammonia + 5,10-Methylenetetrahydrofolate. Glycine + Tetrahydrofolate + NAD+ <=> 5,10-Methylenetetrahydrofolate + Ammonia + CO2 + NADH + H+ (R01221, EC 1.4.1.27). Catalysed by glycine cleavage system P protein (glycine dehydrogenase): gcvP; dihydrolipoyl dehydrogenase: lpdA; glycine cleavage system T protein (aminomethyltransferase): gcvT; glycine cleavage system H protein: gcvH (K8B83_06145).

Reaction sequence 43:
1) D-Galactose <=> alpha-D-Galactose (R10619, EC 5.1.3.3). Catalysed by aldose 1-epimerase: K8B83_04495.
2) alpha-D-Galactose <=> alpha-D-Galactose 1-phosphate. ATP + alpha-D-Galactose <=> ADP + alpha-D-Galactose 1-phosphate (R01092, EC 2.7.1.6). Catalysed by galactokinase: galK (K8B83_01860), galK (K8B83_04500).
3) alpha-D-Galactose 1-phosphate + UDP-glucose <=> UDP-alpha-D-galactose + D-Glucose 1-phosphate. UDP-glucose + alpha-D-Galactose 1-phosphate <=> D-Glucose 1-phosphate + UDP-alpha-D-galactose (R00955, EC 2.7.7.12). Catalysed by UDPglucose--hexose-1-phosphate uridylyltransferase: K8B83_01855.
4) UDP-alpha-D-galactose <=> UDP-glucose. UDP-glucose <=> UDP-alpha-D-galactose (R00291, EC 5.1.3.2). Catalysed by UDP-glucose 4-epimerase: galE (K8B83_09800).

Reaction sequence 44:
1) 3-Methyl-2-oxobutanoic acid + Acetyl-CoA <=> alpha-Isopropylmalate. alpha-Isopropylmalate + CoA <=> Acetyl-CoA + 3-Methyl-2-oxobutanoic acid + H2O (R01213, EC 2.3.3.13). Catalysed by 2-isopropylmalate synthase: leuA (K8B83_03785).
2) alpha-Isopropylmalate => (2R,3S)-3-Isopropylmalate. alpha-Isopropylmalate <=> 2-Isopropylmaleate + H2O (R03968, EC 4.2.1.33). Catalysed by 3-isopropylmalate/(R)-2-methylmalate dehydratase large subunit: leuC (K8B83_03795); 3-isopropylmalate/(R)-2-methylmalate dehydratase small subunit: leuD (K8B83_03800). Then: (2R,3S)-3-Isopropylmalate <=> 2-Isopropylmaleate + H2O (R04001, EC 4.2.1.33). Catalysed by 3-isopropylmalate/(R)-2-methylmalate dehydratase large subunit: leuC; 3-isopropylmalate/(R)-2-methylmalate dehydratase small subunit: leuD.
3) (2R,3S)-3-Isopropylmalate <=> 4-Methyl-2-oxopentanoate. (2R,3S)-3-Isopropylmalate + NAD+ <=> (2S)-2-Isopropyl-3-oxosuccinate + NADH + H+ (R04426, EC 1.1.1.85). Catalysed by 3-isopropylmalate dehydrogenase: leuB (K8B83_03790). Then: 4-Methyl-2-oxopentanoate + CO2 <=> (2S)-2-Isopropyl-3-oxosuccinate (R01652). Non-enzymatic.

Reaction sequence 45:
1) D-Glucose 1-phosphate <=> dTDP-glucose. dTTP + D-Glucose 1-phosphate <=> Diphosphate + dTDP-glucose (R02328, EC 2.7.7.24). Catalysed by glucose-1-phosphate thymidylyltransferase: rfbA (K8B83_17040), rfbA (K8B83_17725).
2) dTDP-glucose <=> dTDP-4-oxo-6-deoxy-D-glucose. dTDP-glucose <=> dTDP-4-oxo-6-deoxy-D-glucose + H2O (R06513, EC 4.2.1.46). Catalysed by dTDP-glucose 4,6-dehydratase: rfbB (K8B83_17050), rfbB (K8B83_17730).
3) dTDP-4-oxo-6-deoxy-D-glucose <=> dTDP-4-dehydro-beta-L-rhamnose (R06514, EC 5.1.3.13). Catalysed by dTDP-4-dehydrorhamnose 3,5-epimerase: rfbC (K8B83_17045), rfbC (K8B83_17715).
4) dTDP-4-dehydro-beta-L-rhamnose <=> dTDP-L-rhamnose. dTDP-L-rhamnose + NADP+ <=> dTDP-4-dehydro-beta-L-rhamnose + NADPH + H+ (R02777, EC 1.1.1.133). Catalysed by dTDP-4-dehydrorhamnose reductase: rfbD (K8B83_17055), rfbD (K8B83_17720).

Reaction sequence 46 (genes listed for only part of it):
1) D-Glucose 1-phosphate <=> UDP-glucose. UTP + D-Glucose 1-phosphate <=> Diphosphate + UDP-glucose (R00289, EC 2.7.7.9). Catalysed by UTP--glucose-1-phosphate uridylyltransferase: galU (K8B83_10140), galU (K8B83_17660).
2) UDP-glucose <=> Amylose. Reaction R00292. No gene is listed for this step.
3) From the substrate of step 1: D-Glucose 1-phosphate <=> ADP-glucose. ATP + D-Glucose 1-phosphate <=> Diphosphate + ADP-glucose (R00948, EC 2.7.7.27). Catalysed by glucose-1-phosphate adenylyltransferase: glgC (K8B83_13385).
4) ADP-glucose <=> Amylose. ADP-glucose + Amylose <=> ADP + Amylose (R02421, EC 2.4.1.21). Catalysed by starch synthase: K8B83_13380.
5) Amylose <=> Starch (R02110, EC 2.4.1.18). Catalysed by 1,4-alpha-glucan branching enzyme: glgB (K8B83_13400).

Reaction sequence 47:
1) Octanoyl-[acp] <=> [Lipoyl-carrier protein E2]-N6-octanoyl-L-lysine. Octanoyl-[acp] + Lipoyl-carrier protein E2 <=> [Lipoyl-carrier protein E2]-N6-octanoyl-L-lysine + Acyl-carrier protein (R12427, EC 2.3.1.181). Catalysed by lipoyl(octanoyl) transferase: lipB (K8B83_19445).
2) [Lipoyl-carrier protein E2]-N6-octanoyl-L-lysine <=> Enzyme N6-(dihydrolipoyl)lysine. [Lipoyl-carrier protein E2]-N6-octanoyl-L-lysine + [Fe-S] cluster scaffold protein carrying a [4Fe-4S]2+ cluster + 2 S-Adenosyl-L-methionine + 2 Reduced [2Fe-2S] ferredoxin + 8 H+ <=> Enzyme N6-(dihydrolipoyl)lysine + [Fe-S] cluster scaffold protein + 2 Hydrogen sulfide + 4 Fe2+ + 2 L-Methionine + 2 5'-Deoxyadenosine + 2 Oxidized [2Fe-2S] ferredoxin (R12423, EC 2.8.1.8). Catalysed by lipoyl synthase: lipA (K8B83_19450).
3) From the substrate of step 1: Octanoyl-[acp] <=> [Glycine cleavage system H]-N6-octanoyl-L-lysine. Octanoyl-[acp] + Glycine cleavage system H <=> [Glycine cleavage system H]-N6-octanoyl-L-lysine + Acyl-carrier protein (R12428, EC 2.3.1.181). Catalysed by lipoyl(octanoyl) transferase: lipB.
4) [Glycine cleavage system H]-N6-octanoyl-L-lysine <=> Dihydrolipoylprotein. [Glycine cleavage system H]-N6-octanoyl-L-lysine + [Fe-S] cluster scaffold protein carrying a [4Fe-4S]2+ cluster + 2 S-Adenosyl-L-methionine + 2 Reduced [2Fe-2S] ferredoxin + 8 H+ <=> Dihydrolipoylprotein + [Fe-S] cluster scaffold protein + 2 Hydrogen sulfide + 4 Fe2+ + 2 L-Methionine + 2 5'-Deoxyadenosine + 2 Oxidized [2Fe-2S] ferredoxin (R12424, EC 2.8.1.8). Catalysed by lipoyl synthase: lipA.

Reaction sequence 48:
1) 1,6-Anhydro-N-acetyl-beta-muramate <=> N-Acetylmuramic acid 6-phosphate. ATP + 1,6-Anhydro-N-acetyl-beta-muramate + H2O <=> ADP + N-Acetylmuramic acid 6-phosphate (R12755, EC 2.7.1.170). Catalysed by anhydro-N-acetylmuramic acid kinase: K8B83_18385.
2) N-Acetylmuramic acid 6-phosphate <=> N-Acetylmuramate. N-Acetylmuramic acid 6-phosphate + H2O <=> N-Acetylmuramate + Orthophosphate (R11785, EC 3.1.3.105). Catalysed by N-acetyl-D-muramate 6-phosphate phosphatase: K8B83_12220.
3) N-Acetylmuramate <=> N-Acetylmuramic acid alpha-1-phosphate. N-Acetylmuramate + ATP <=> N-Acetylmuramic acid alpha-1-phosphate + ADP (R11024, EC 2.7.1.221). Catalysed by N-acetylmuramate 1-kinase: K8B83_19030.
4) N-Acetylmuramic acid alpha-1-phosphate <=> UDP-N-acetylmuramate. N-Acetylmuramic acid alpha-1-phosphate + UTP <=> UDP-N-acetylmuramate + Diphosphate (R11025, EC 2.7.7.99). Catalysed by N-acetyl-alpha-D-muramate 1-phosphate uridylyltransferase: K8B83_19025.

Reaction sequence 49:
1) 3-Phospho-D-glycerate <=> 3-Phosphonooxypyruvate. 3-Phospho-D-glycerate + NAD+ <=> 3-Phosphonooxypyruvate + NADH + H+ (R01513, EC 1.1.1.95). Catalysed by D-3-phosphoglycerate dehydrogenase / 2-oxoglutarate reductase: serA (K8B83_20425).
2) 3-Phosphonooxypyruvate <=> O-Phospho-L-serine. O-Phospho-L-serine + 2-Oxoglutarate <=> 3-Phosphonooxypyruvate + L-Glutamate (R04173, EC 2.6.1.52). Catalysed by phosphoserine aminotransferase: serC.
3) O-Phospho-L-serine <=> L-Serine. O-Phospho-L-serine + H2O <=> L-Serine + Orthophosphate (R00582, EC 3.1.3.3). Catalysed by phosphoserine phosphatase: serB (K8B83_08140).

Reaction sequence 50:
1) Chorismate <=> Prephenate (R01715, EC 5.4.99.5). Catalysed by chorismate mutase / prephenate dehydratase: K8B83_18090; chorismate mutase / prephenate dehydrogenase: tyrA (K8B83_18105).
2) Prephenate <=> Phenylpyruvate. Prephenate <=> Phenylpyruvate + H2O + CO2 (R01373, EC 4.2.1.51). Catalysed by chorismate mutase / prephenate dehydratase: K8B83_18090.
3) Phenylpyruvate <=> L-Phenylalanine. L-Phenylalanine + 2-Oxoglutarate <=> Phenylpyruvate + L-Glutamate (R00694, EC 2.6.1.1, 2.6.1.57, 2.6.1.9). Catalysed by aspartate aminotransferase: K8B83_12265; histidinol-phosphate aminotransferase: hisC; aromatic-amino-acid transaminase: K8B83_12790.

Reaction sequence 51:
1) L-Glutamate <=> L-Glutamyl 5-phosphate. ATP + L-Glutamate <=> ADP + L-Glutamyl 5-phosphate (R00239, EC 2.7.2.11). Catalysed by glutamate 5-kinase: proB (K8B83_06425), proB (K8B83_07455).
2) L-Glutamyl 5-phosphate <=> L-Glutamate 5-semialdehyde. L-Glutamate 5-semialdehyde + Orthophosphate + NADP+ <=> L-Glutamyl 5-phosphate + NADPH + H+ (R03313, EC 1.2.1.41). Catalysed by glutamate-5-semialdehyde dehydrogenase: K8B83_06420, K8B83_07460.
3) L-Glutamate 5-semialdehyde <=> (S)-1-Pyrroline-5-carboxylate. L-Glutamate 5-semialdehyde <=> (S)-1-Pyrroline-5-carboxylate + H2O (R03314). Non-enzymatic.
4) (S)-1-Pyrroline-5-carboxylate <=> L-Proline. L-Proline + NADP+ <=> (S)-1-Pyrroline-5-carboxylate + NADPH + H+ (R01251, EC 1.5.1.2). Catalysed by pyrroline-5-carboxylate reductase: proC (K8B83_17820).

Reaction sequence 52:
1) Choline <=> Betaine aldehyde. Choline + Acceptor <=> Betaine aldehyde + Reduced acceptor (R01025, EC 1.1.99.1). Catalysed by choline dehydrogenase: betA (K8B83_13250).
2) Betaine aldehyde <=> Betaine. Betaine aldehyde + NAD+ + H2O <=> Betaine + NADH + 2 H+ (R02565, EC 1.2.1.8). Catalysed by betaine-aldehyde dehydrogenase: betB (K8B83_13245). Alternatively: Betaine aldehyde + NADP+ + H2O <=> Betaine + NADPH + 2 H+ (R02566, EC 1.2.1.8). Catalysed by betaine-aldehyde dehydrogenase: betB.

Reaction sequence 53:
1) Phosphatidate <=> CDP-diacylglycerol. CTP + Phosphatidate <=> Diphosphate + CDP-diacylglycerol (R01799, EC 2.7.7.41). Catalysed by phosphatidate cytidylyltransferase: K8B83_09570.
2) CDP-diacylglycerol <=> Phosphatidylserine. CDP-diacylglycerol + L-Serine <=> CMP + Phosphatidylserine (R01800, EC 2.7.8.8). Catalysed by CDP-diacylglycerol---serine O-phosphatidyltransferase: pssA (K8B83_12060); CDP-diacylglycerol---serine O-phosphatidyltransferase: pssA (K8B83_19520).
3) Phosphatidylserine <=> Phosphatidylethanolamine. Phosphatidylserine <=> Phosphatidylethanolamine + CO2 (R02055, EC 4.1.1.65). Catalysed by phosphatidylserine decarboxylase: asd (K8B83_05670).

Reaction sequence 54:
1) Carbamoyl phosphate + L-Ornithine <=> L-Citrulline. Carbamoyl phosphate + L-Ornithine <=> Orthophosphate + L-Citrulline (R01398, EC 2.1.3.3). Catalysed by ornithine carbamoyltransferase: K8B83_03220.
2) L-Citrulline + L-Aspartate <=> N-(L-Arginino)succinate. ATP + L-Citrulline + L-Aspartate <=> AMP + Diphosphate + N-(L-Arginino)succinate (R01954, EC 6.3.4.5). Catalysed by argininosuccinate synthase: K8B83_03225.
3) N-(L-Arginino)succinate <=> L-Arginine + Fumarate. N-(L-Arginino)succinate <=> Fumarate + L-Arginine (R01086, EC 4.3.2.1). Catalysed by argininosuccinate lyase: argH (K8B83_03230).

Reaction sequence 55:
1) L-Serine <=> O-Acetyl-L-serine. L-Serine + Acetyl-CoA <=> O-Acetyl-L-serine + CoA (R00586, EC 2.3.1.30). Catalysed by serine O-acetyltransferase: cysE (K8B83_10750).
2) O-Acetyl-L-serine + Hydrogen sulfide <=> L-Cysteine. O-Acetyl-L-serine + Hydrogen sulfide <=> L-Cysteine + Acetate (R00897, EC 2.5.1.47). Catalysed by cysteine synthase: cysK (K8B83_10535).

Reaction sequence 56:
1) L-Glutamate <=> gamma-L-Glutamyl-L-cysteine. ATP + L-Glutamate + L-Cysteine <=> ADP + Orthophosphate + gamma-L-Glutamyl-L-cysteine (R00894, EC 6.3.2.2). Catalysed by glutamate---cysteine ligase: gshA (K8B83_08510).
2) gamma-L-Glutamyl-L-cysteine <=> Glutathione. ATP + gamma-L-Glutamyl-L-cysteine + Glycine <=> ADP + Orthophosphate + Glutathione (R00497, EC 6.3.2.3). Catalysed by glutathione synthase: K8B83_00835, gshB (K8B83_20555).

Reaction sequence 57:
1) Acetyl-CoA <=> Acetyl phosphate. Acetyl-CoA + Orthophosphate <=> CoA + Acetyl phosphate (R00230, EC 2.3.1.8). Catalysed by phosphate acetyltransferase: pta (K8B83_10460).
2) Acetyl phosphate <=> Acetate. ATP + Acetate <=> ADP + Acetyl phosphate (R00315, EC 2.7.2.1). Catalysed by acetate kinase: ackA (K8B83_10465).

Reaction sequence 58:
1) Starch <=> D-Glucose 1-phosphate. Starch + Orthophosphate <=> Amylose + D-Glucose 1-phosphate (R02111, EC 2.4.1.1). Catalysed by glycogen phosphorylase: K8B83_13390; 4-alpha-glucanotransferase: malQ (K8B83_13405); pullulanase: pulA (K8B83_08565).
2) D-Glucose 1-phosphate <=> D-Glucose 6-phosphate (R08639, EC 5.4.2.2). Catalysed by phosphoglucomutase: pgm (K8B83_12040).

Reaction sequence 59:
1) L-Proline <=> (S)-1-Pyrroline-5-carboxylate. L-Proline + Quinone <=> (S)-1-Pyrroline-5-carboxylate + Hydroquinone (R01253, EC 1.5.5.2). Catalysed by RHH-type transcriptional regulator, proline utilization regulon repressor / proline dehydrogenase / delta 1-pyrroline-5-carboxylate dehydrogenase: putA (K8B83_20375).
2) (S)-1-Pyrroline-5-carboxylate <=> L-Glutamate 5-semialdehyde. L-Glutamate 5-semialdehyde <=> (S)-1-Pyrroline-5-carboxylate + H2O (R03314). Non-enzymatic.
3) L-Glutamate 5-semialdehyde <=> L-Glutamate. L-Glutamate 5-semialdehyde + NADP+ + H2O <=> L-Glutamate + NADPH + H+ (R13148, EC 1.2.1.88). Catalysed by RHH-type transcriptional regulator, proline utilization regulon repressor / proline dehydrogenase / delta 1-pyrroline-5-carboxylate dehydrogenase: putA.

Reaction sequence 60:
1) UDP-glucose <=> UDP-glucuronate. UDP-glucose + H2O + 2 NAD+ <=> UDP-glucuronate + 2 NADH + 2 H+ (R00286, EC 1.1.1.22). Catalysed by UDPglucose 6-dehydrogenase: K8B83_10070.
2) UDP-glucuronate <=> UDP-D-galacturonate (R01385, EC 5.1.3.6). Catalysed by UDP-glucuronate 4-epimerase: K8B83_03540.

Reaction sequence 61 (genes listed for only part of it):
1) CO2 + D-Ribulose 1,5-bisphosphate <=> 3-Phospho-D-glycerate. Reaction R00024. No gene is listed for this step.
2) 3-Phospho-D-glycerate <=> 3-Phospho-D-glyceroyl phosphate. Reaction R01512 (K8B83_19635), as in step 4 of reaction sequence 19.
3) 3-Phospho-D-glyceroyl phosphate <=> D-Glyceraldehyde 3-phosphate. Reaction R01061 (gap, K8B83_12160), as in step 5 of reaction sequence 19.
4) D-Glyceraldehyde 3-phosphate <=> Glycerone phosphate. Reaction R01015 (tpiA), as in step 6 of reaction sequence 19.
5) D-Glyceraldehyde 3-phosphate + Glycerone phosphate <=> D-Fructose 1,6-bisphosphate. Reaction R01068 (fba), as in step 7 of reaction sequence 19.
6) D-Fructose 1,6-bisphosphate <=> D-Fructose 6-phosphate. Reaction R00762 (K8B83_20610), as in step 8 of reaction sequence 19.
7) D-Fructose 6-phosphate + D-Glyceraldehyde 3-phosphate <=> D-Erythrose 4-phosphate + D-Xylulose 5-phosphate. Reaction R01067 (tkt), as in step 8 of reaction sequence 6.
8) D-Erythrose 4-phosphate + Glycerone phosphate <=> Sedoheptulose 1,7-bisphosphate. Sedoheptulose 1,7-bisphosphate <=> Glycerone phosphate + D-Erythrose 4-phosphate (R01829, EC 4.1.2.13). Catalysed by fructose-bisphosphate aldolase, class II: fba.
9) From the product of step 7: D-Erythrose 4-phosphate + D-Fructose 6-phosphate <=> Sedoheptulose 7-phosphate + D-Glyceraldehyde 3-phosphate. Reaction R08575 (tal), as in step 7 of reaction sequence 6.
10) From the product of step 8: Sedoheptulose 1,7-bisphosphate <=> Sedoheptulose 7-phosphate. Reaction R01845. No gene is listed for this step.
11) Sedoheptulose 7-phosphate + D-Glyceraldehyde 3-phosphate <=> D-Ribose 5-phosphate + D-Xylulose 5-phosphate. Reaction R01641 (tkt), as in step 6 of reaction sequence 6.
12) D-Ribose 5-phosphate <=> D-Ribulose 5-phosphate. Reaction R01056 (rpiA), as in step 5 of reaction sequence 6.
13) From the product of step 11: D-Xylulose 5-phosphate <=> D-Ribulose 5-phosphate. Reaction R01529 (rpe), as in step 4 of reaction sequence 6.
14) D-Ribulose 5-phosphate <=> D-Ribulose 1,5-bisphosphate. ATP + D-Ribulose 5-phosphate <=> ADP + D-Ribulose 1,5-bisphosphate (R01523, EC 2.7.1.19). Catalysed by phosphoribulokinase: K8B83_05830.

Reaction sequence 62 (genes listed for only part of it):
1) Acetyl-CoA <=> Pyruvate. Reaction R01196 or R10866. No gene is listed for this step.
2) Pyruvate <=> Phosphoenolpyruvate. ATP + Pyruvate + H2O <=> AMP + Phosphoenolpyruvate + Orthophosphate (R00199, EC 2.7.9.2). Catalysed by pyruvate, water dikinase: ppsA (K8B83_11505).
3) Phosphoenolpyruvate <=> Oxaloacetate. Orthophosphate + Oxaloacetate <=> H2O + Phosphoenolpyruvate + CO2 (R00345, EC 4.1.1.31). Catalysed by phosphoenolpyruvate carboxylase: ppc (K8B83_03200).
4) Oxaloacetate <=> (S)-Malate. Reaction R00342 (mdh), as in step 10 of reaction sequence 3.
5) (S)-Malate <=> Fumarate. Reaction R01082 (K8B83_13350, aspA), as in step 9 of reaction sequence 3.
6) Fumarate <=> Succinate. Reaction R02164 (K8B83_20965, sdhA, K8B83_11275, sdhC, sdhD, K8B83_20960, K8B83_20970), as in step 8 of reaction sequence 3.
7) Succinate <=> Succinyl-CoA. Reaction R00405 (sucD, sucC), as in step 7 of reaction sequence 3.
8) Succinyl-CoA <=> 2-Oxoglutarate. Reaction R01197. No gene is listed for this step.
9) 2-Oxoglutarate <=> Isocitrate. Reaction R00267 (K8B83_13945), as in step 3 of reaction sequence 3.
10) Isocitrate <=> cis-Aconitate. Reaction R01900 (acnA, acnB), as in step 2 of reaction sequence 3.
11) cis-Aconitate <=> Citrate. Reaction R01325 (acnA, acnB), as in step 2 of reaction sequence 3.
12) Citrate <=> (3S)-Citryl-CoA. Reaction R01322. No gene is listed for this step.
13) (3S)-Citryl-CoA <=> Oxaloacetate + Acetyl-CoA. Reaction R00354. No gene is listed for this step.

Reaction sequence 63 (genes listed for only part of it):
1) D-Glyceraldehyde 3-phosphate + Pyruvate <=> 1-Deoxy-D-xylulose 5-phosphate. Pyruvate + D-Glyceraldehyde 3-phosphate <=> 1-Deoxy-D-xylulose 5-phosphate + CO2 (R05636, EC 2.2.1.7). Catalysed by 1-deoxy-D-xylulose-5-phosphate synthase: dxs (K8B83_17205).
2) 1-Deoxy-D-xylulose 5-phosphate <=> 2-C-Methyl-D-erythritol 4-phosphate. 2-C-Methyl-D-erythritol 4-phosphate + NADP+ <=> 1-Deoxy-D-xylulose 5-phosphate + NADPH + H+ (R05688, EC 1.1.1.267). Catalysed by 1-deoxy-D-xylulose-5-phosphate reductoisomerase: ispC (K8B83_09575).
3) 2-C-Methyl-D-erythritol 4-phosphate <=> 4-(Cytidine 5'-diphospho)-2-C-methyl-D-erythritol. 2-C-Methyl-D-erythritol 4-phosphate + CTP <=> 4-(Cytidine 5'-diphospho)-2-C-methyl-D-erythritol + Diphosphate (R05633, EC 2.7.7.60). Catalysed by 2-C-methyl-D-erythritol 4-phosphate cytidylyltransferase: ispD (K8B83_08360).
4) 4-(Cytidine 5'-diphospho)-2-C-methyl-D-erythritol <=> 2-Phospho-4-(cytidine 5'-diphospho)-2-C-methyl-D-erythritol. 4-(Cytidine 5'-diphospho)-2-C-methyl-D-erythritol + ATP <=> 2-Phospho-4-(cytidine 5'-diphospho)-2-C-methyl-D-erythritol + ADP (R05634, EC 2.7.1.148). Catalysed by 4-diphosphocytidyl-2-C-methyl-D-erythritol kinase: ispE (K8B83_19285).
5) 2-Phospho-4-(cytidine 5'-diphospho)-2-C-methyl-D-erythritol <=> 2-C-Methyl-D-erythritol 2,4-cyclodiphosphate. 2-Phospho-4-(cytidine 5'-diphospho)-2-C-methyl-D-erythritol <=> 2-C-Methyl-D-erythritol 2,4-cyclodiphosphate + CMP (R05637, EC 4.6.1.12). Catalysed by 2-C-methyl-D-erythritol 2,4-cyclodiphosphate synthase: ispF (K8B83_08365).
6) 2-C-Methyl-D-erythritol 2,4-cyclodiphosphate <=> 1-Hydroxy-2-methyl-2-butenyl 4-diphosphate. 2-C-Methyl-D-erythritol 2,4-cyclodiphosphate + 2 Reduced ferredoxin <=> 1-Hydroxy-2-methyl-2-butenyl 4-diphosphate + H2O + 2 Oxidized ferredoxin (R08689, EC 1.17.7.1). Catalysed by (E)-4-hydroxy-3-methylbut-2-enyl-diphosphate synthase: ispG (K8B83_08750). Alternatively: 1-Hydroxy-2-methyl-2-butenyl 4-diphosphate + H2O + Oxidized flavodoxin <=> 2-C-Methyl-D-erythritol 2,4-cyclodiphosphate + Reduced flavodoxin (R10859, EC 1.17.7.3). Catalysed by (E)-4-hydroxy-3-methylbut-2-enyl-diphosphate synthase: ispG.
7) 1-Hydroxy-2-methyl-2-butenyl 4-diphosphate <=> Isopentenyl diphosphate. 1-Hydroxy-2-methyl-2-butenyl 4-diphosphate + 2 Reduced ferredoxin + 2 H+ <=> Isopentenyl diphosphate + 2 Oxidized ferredoxin + H2O (R05884, EC 1.17.7.4). Catalysed by 4-hydroxy-3-methylbut-2-en-1-yl diphosphate reductase: ispH (K8B83_17960).
8) Isopentenyl diphosphate <=> Dimethylallyl diphosphate. Reaction R01123. No gene is listed for this step.

Reaction sequence 64 (genes listed for only part of it):
1) Malonyl-[acyl-carrier protein] <=> Malonyl-[acp] methyl ester. S-Adenosyl-L-methionine + Malonyl-[acyl-carrier protein] <=> S-Adenosyl-L-homocysteine + Malonyl-[acp] methyl ester (R09543, EC 2.1.1.197). Catalysed by malonyl-CoA O-methyltransferase: K8B83_15415.
2) Malonyl-[acp] methyl ester <=> 3-Ketoglutaryl-[acp] methyl ester. Malonyl-[acp] methyl ester + Malonyl-[acyl-carrier protein] <=> 3-Ketoglutaryl-[acp] methyl ester + CO2 + Acyl-carrier protein (R10115, EC 2.3.1.179, 2.3.1.41). Catalysed by 3-oxoacyl-[acyl-carrier-protein] synthase I: K8B83_00230, fabB; 3-oxoacyl-[acyl-carrier-protein] synthase II: K8B83_00245, fabF.
3) 3-Ketoglutaryl-[acp] methyl ester <=> 3-Hydroxyglutaryl-[acp] methyl ester. 3-Ketoglutaryl-[acp] methyl ester + NADPH + H+ <=> 3-Hydroxyglutaryl-[acp] methyl ester + NADP+ (R10116, EC 1.1.1.100). Catalysed by 3-oxoacyl-[acyl-carrier protein] reductase: K8B83_00240, K8B83_09875, fabG.
4) 3-Hydroxyglutaryl-[acp] methyl ester <=> Enoylglutaryl-[acp] methyl ester. 3-Hydroxyglutaryl-[acp] methyl ester <=> Enoylglutaryl-[acp] methyl ester + H2O (R10117, EC 4.2.1.59). Catalysed by 3-hydroxyacyl-[acyl-carrier-protein] dehydratase: fabZ.
5) Enoylglutaryl-[acp] methyl ester <=> Glutaryl-[acp] methyl ester. Reaction R10118. No gene is listed for this step.
6) Glutaryl-[acp] methyl ester <=> 3-Ketopimeloyl-[acp] methyl ester. Glutaryl-[acp] methyl ester + Malonyl-[acyl-carrier protein] <=> 3-Ketopimeloyl-[acp] methyl ester + CO2 + Acyl-carrier protein (R10119, EC 2.3.1.179, 2.3.1.41). Catalysed by 3-oxoacyl-[acyl-carrier-protein] synthase I: K8B83_00230, fabB; 3-oxoacyl-[acyl-carrier-protein] synthase II: K8B83_00245, fabF.
7) 3-Ketopimeloyl-[acp] methyl ester <=> 3-Hydroxypimeloyl-[acp] methyl ester. 3-Ketopimeloyl-[acp] methyl ester + NADPH + H+ <=> 3-Hydroxypimeloyl-[acp] methyl ester + NADP+ (R10120, EC 1.1.1.100). Catalysed by 3-oxoacyl-[acyl-carrier protein] reductase: K8B83_00240, K8B83_09875, fabG.
8) 3-Hydroxypimeloyl-[acp] methyl ester <=> Enoylpimeloyl-[acp] methyl ester. 3-Hydroxypimeloyl-[acp] methyl ester <=> Enoylpimeloyl-[acp] methyl ester + H2O (R10121, EC 4.2.1.59). Catalysed by 3-hydroxyacyl-[acyl-carrier-protein] dehydratase: fabZ.
9) Enoylpimeloyl-[acp] methyl ester <=> Pimeloyl-[acyl-carrier protein] methyl ester. Reaction R10122. No gene is listed for this step.
10) Pimeloyl-[acyl-carrier protein] methyl ester <=> Pimeloyl-[acyl-carrier protein]. Pimeloyl-[acyl-carrier protein] methyl ester + H2O <=> Pimeloyl-[acyl-carrier protein] + Methanol (R09725, EC 3.1.1.85). Catalysed by pimeloyl-[acyl-carrier protein] methyl ester esterase: bioH (K8B83_00665).

Reaction sequence 65 (genes listed for only part of it):
1) Glycine <=> L-Serine. 5,10-Methylenetetrahydrofolate + Glycine + H2O <=> Tetrahydrofolate + L-Serine (R00945, EC 2.1.2.1). Catalysed by glycine hydroxymethyltransferase: K8B83_08255.
2) L-Serine <=> Hydroxypyruvate. L-Serine + Glyoxylate <=> Hydroxypyruvate + Glycine (R00588, EC 2.6.1.45). Catalysed by alanine-glyoxylate transaminase / serine-glyoxylate transaminase / serine-pyruvate transaminase: K8B83_21165.
3) Hydroxypyruvate <=> D-Glycerate. D-Glycerate + NAD+ <=> Hydroxypyruvate + NADH + H+ (R01388, EC 1.1.1.29). Catalysed by glycerate dehydrogenase: K8B83_19015.
4) D-Glycerate <=> 2-Phospho-D-glycerate. D-Glycerate + ATP <=> 2-Phospho-D-glycerate + ADP (R08572, EC 2.7.1.165). Catalysed by glycerate 2-kinase: K8B83_16240.
5) 2-Phospho-D-glycerate <=> Phosphoenolpyruvate. Reaction R00658 (eno), as in step 2 of reaction sequence 19.
6) Phosphoenolpyruvate <=> Oxaloacetate. Reaction R00345 (ppc), as in step 3 of reaction sequence 62.
7) Oxaloacetate <=> (S)-Malate. Reaction R00342 (mdh), as in step 10 of reaction sequence 3.
8) (S)-Malate <=> L-Malyl-CoA. Reaction R01256. No gene is listed for this step.
9) L-Malyl-CoA <=> Glyoxylate. Reaction R00473. No gene is listed for this step.
10) Glyoxylate <=> Glycine. Reaction R00588 (K8B83_21165), as in step 2 of reaction sequence 65.

Reaction sequence 66 (genes listed for only part of it):
1) L-Methionine <=> S-Adenosyl-L-methionine. Orthophosphate + Diphosphate + S-Adenosyl-L-methionine <=> ATP + L-Methionine + H2O (R00177, EC 2.5.1.6). Catalysed by S-adenosylmethionine synthetase: metK (K8B83_19650).
2) S-Adenosyl-L-methionine <=> S-Adenosylmethioninamine. S-Adenosyl-L-methionine + H+ <=> S-Adenosylmethioninamine + CO2 (R00178, EC 4.1.1.50). Catalysed by S-adenosylmethionine decarboxylase: K8B83_14575.
3) S-Adenosylmethioninamine <=> 5'-Methylthioadenosine. S-Adenosylmethioninamine + Putrescine <=> 5'-Methylthioadenosine + Spermidine (R01920, EC 2.5.1.16). Catalysed by spermidine synthase: K8B83_05955.
4) 5'-Methylthioadenosine <=> 5-Methylthio-D-ribose. 5'-Methylthioadenosine + H2O <=> Adenine + 5-Methylthio-D-ribose (R01401, EC 3.2.2.9). Catalysed by adenosylhomocysteine nucleosidase: K8B83_18350.
5) 5-Methylthio-D-ribose <=> S-Methyl-5-thio-D-ribose 1-phosphate. Reaction R04143. No gene is listed for this step.
Alternative to steps 4-5: 5'-Methylthioadenosine <=> S-Methyl-5-thio-D-ribose 1-phosphate. 5'-Methylthioadenosine + Orthophosphate <=> Adenine + S-Methyl-5-thio-D-ribose 1-phosphate (R01402, EC 2.4.2.28). Catalysed by purine-nucleoside/S-methyl-5'-thioadenosine phosphorylase / adenosine deaminase: pgeF (K8B83_19535).
6) S-Methyl-5-thio-D-ribose 1-phosphate <=> S-Methyl-5-thio-D-ribulose 1-phosphate. Reaction R04420. No gene is listed for this step.
7) S-Methyl-5-thio-D-ribulose 1-phosphate <=> 2,3-Diketo-5-methylthiopentyl-1-phosphate. Reaction R07392. No gene is listed for this step.
8) 2,3-Diketo-5-methylthiopentyl-1-phosphate <=> 2-Hydroxy-3-keto-5-methylthiopentenyl-1-phosphate. Reaction R07393. No gene is listed for this step.
9) 2-Hydroxy-3-keto-5-methylthiopentenyl-1-phosphate <=> 1,2-Dihydroxy-5-(methylthio)pent-1-en-3-one. Reaction R07394. No gene is listed for this step.
Alternative to steps 8-9: 2,3-Diketo-5-methylthiopentyl-1-phosphate <=> 1,2-Dihydroxy-5-(methylthio)pent-1-en-3-one. 2,3-Diketo-5-methylthiopentyl-1-phosphate + H2O <=> 1,2-Dihydroxy-5-(methylthio)pent-1-en-3-one + Orthophosphate (R07395, EC 3.1.3.77). Catalysed by enolase-phosphatase E1: mtnC (K8B83_01470).
10) 1,2-Dihydroxy-5-(methylthio)pent-1-en-3-one <=> 4-Methylthio-2-oxobutanoic acid. Reaction R07364. No gene is listed for this step.
11) 4-Methylthio-2-oxobutanoic acid <=> L-Methionine. 4-Methylthio-2-oxobutanoic acid + L-Glutamate <=> L-Methionine + 2-Oxoglutarate (R07396, EC 2.6.1.57). Catalysed by aromatic-amino-acid transaminase: K8B83_12790.

Reaction sequence 67 (genes listed for only part of it):
1) D-Ribulose 1,5-bisphosphate <=> 2-Phosphoglycolate + 3-Phospho-D-glycerate. Reaction R03140. No gene is listed for this step.
2) 2-Phosphoglycolate <=> Glycolate. 2-Phosphoglycolate + H2O <=> Glycolate + Orthophosphate (R01334, EC 3.1.3.18). Catalysed by phosphoglycolate phosphatase: K8B83_00020, K8B83_15345.

This pathway is Metabolic pathways - Shewanella inventionis.
KEGG pathway sinv01100
